Arginine and proline metabolism in Escherichia coli KTE33
Subsystem of AGORA2 Escherichia coli KTE33, a genome-scale metabolic model of Escherichia coli KTE33, version 2.01. It holds 43 reactions and 62 genes.

reaction | equation | compartment | EC | gene rule | PMID
1-Pyrroline-4-hydroxy-2-carboxylate aminohydrolase (decyclizing) | 1-Pyrroline-4-hydroxy-2-carboxylate + Water + proton ⇌ 2,5-Dioxopentanoate + Ammonium | cytosol | 3.5.4.22 | WEW_RS09120 | -
5-deoxyadenosine nuclosidase | 5-Deoxyadenosine + Water → 5-deoxyribose + Adenine | cytosol | - | - | -
Trans-aconitate methyltransferase | trans-Aconitate + S-Adenosyl-L-methionine → E-3-carboxy-2-pentenedioate 6-methyl ester + S-Adenosyl-L-homocysteine | cytosol | 2.1.1.144 | WP_016158260.1 or WEW_RS18075 | -
S-Adenosyl-L-methionine:[myelin-basic-protein]-arginine N-omega methyltransferase | S-Adenosyl-L-methionine + [Myeline basic protein] L-arginine ⇌ S-Adenosyl-L-homocysteine + proton + [Myeline basic protein] N(omega)-methyl-L-arginine | cytosol | - | WP_016159848.1 | -
acetylornithine transaminase | N(2)-acetyl-L-ornithine + 2-Oxoglutarate ⇌ 2-acetamido-5-oxopentanoate + L-glutamate | cytosol | 2.6.1.11 | 1169351.3.3993_7.peg | -
glutamate 5-kinase | ATP + L-glutamate → ADP + L-Glutamate 5-phosphate | cytosol | 2.7.2.11 | 1169351.3.2282.peg | -
Glutamate-5-semialdehyde dehydrogenase, reversible | L-Glutamate 5-phosphate + proton + Nicotinamide adenine dinucleotide phosphate - reduced ⇌ L-Glutamate 5-semialdehyde + Nicotinamide adenine dinucleotide phosphate + hydrogenphosphate | cytosol | 1.2.1.41 | 1169351.3.2281.peg | -
ornithine transacetylase | N(2)-acetyl-L-ornithine + L-glutamate ⇌ N-acetyl-L-glutamate(2-) + Ornithine | cytosol | 2.3.1.35 | 1169351.3.3994_17.peg | -
acetylglutamate kinase | N-acetyl-L-glutamate(2-) + ATP → N-acetyl-L-gamma-glutamyl phosphate(3-) + ADP | cytosol | 2.7.2.8 | (WEW_RS12910 or WP_001309895.1) or (WEW_RS12910 or WP_001309895.1) | -
L-Arginine:glycine amidinotransferase | 4-Aminobutanoate + L-arginine ⇌ 4-Guanidinobutanoate + Ornithine | cytosol | - | WEW_RS12850 or WEW_RS07055 or WEW_RS10975 or WEW_RS13545 | -
4-Guanidinobutanoate amidinohydrolase | 4-Guanidinobutanoate + Water ⇌ 4-Aminobutanoate + Urea | cytosol | - | WEW_RS08820 or WP_016159224.1 | -
Adenosylmethionine Decarboxylase | S-Adenosyl-L-methionine + proton → S-Adenosylmethioninamine + Carbon dioxide | cytosol | 4.1.1.50 | WEW_RS07555 | -
allophanate hydrolase | Allophanate + Water + 3 proton → 2 Carbon dioxide + 2 Ammonium | cytosol | 3.5.1.54 | WEW_RS10420 and WEW_RS10415 | -
amidase | 4-Guanidinobutanamide + Water → 4-Guanidinobutanoate + Ammonium | cytosol | 3.5.1.4 | WEW_RS08175 | -
amidase | Water + 2-Phenylacetamide → Ammonium + phenylacetate | cytosol | 3.5.1.4 | WEW_RS08175 | -
amidase | Acetamide + Water → Acetate + Ammonium | cytosol | 3.5.1.4 | WEW_RS08175 | -
amidase | Acrylamide + Water → acrylate + Ammonium | cytosol | 3.5.1.4 | WEW_RS08175 | -
arginine decarboxylase | L-arginine + proton → agmatinium(2+) + Carbon dioxide | cytosol | 4.1.1.19 | WEW_RS01800 or WEW_RS03860 or (WP_016159906.1 or WP_010347927.1) | -
agmatinase | agmatinium(2+) + Water → Putrescine + Urea | cytosol | 3.5.3.11 | WP_000105566.1 or WEW_RS03870 | -
Spermidine:putrescine 4-aminobutyltransferase | Putrescine + Spermidine ⇌ trimethylenediaminium + Homospermidine | cytosol | - | WP_001295694.1 or WEW_RS12815 | -
Putrescine:putrescine 4-aminobutyltransferase (ammonia-forming) | 2 Putrescine ⇌ Homospermidine + Ammonium | cytosol | - | WP_001295694.1 or WEW_RS12815 | -
Putrescine Transaminase | 2-Oxoglutarate + Putrescine → 4-Aminobutanal + L-glutamate | cytosol | 2.6.1.29 | WP_032147932.1 or WEW_RS03300 | -
Arginine racemase | L-arginine ⇌ D-arginine | cytosol | - | WEW_RS14000 or WEW_RS12160 | -
Arginine succinyltransferase | L-arginine + Succinyl-CoA → Coenzyme A + proton + N2-Succinyl-L-arginine | cytosol | 2.3.1.109 | WP_000989448.1 or WEW_RS19365 | -
Succinylarginine dihydrolase | 2 Water + 2 proton + N2-Succinyl-L-arginine → Carbon dioxide + 2 Ammonium + N2-Succinyl-L-ornithine | cytosol | 2.6.1.69 | WEW_RS19350 or WP_016158157.1 | -
Succinylornithine transaminase | 2-Oxoglutarate + N2-Succinyl-L-ornithine → L-glutamate + N2-Succinyl-L-glutamate 5-semialdehyde | cytosol | 2.6.1.81 | WEW_RS19370 | -
Carbamate kinase | ATP + Carbon dioxide + Ammonium → ADP + Carbamoyl phosphate + 2 proton | cytosol | - | WEW_RS09690 or WEW_RS08740 or WP_016159145.1 or WP_016159239.1 | -
N-acetylornithine carbamoyltransferase | N(2)-acetyl-L-ornithine + Carbamoyl phosphate → N-Acetyl-L-citrulline + hydrogenphosphate | cytosol | 2.1.3.9 | WEW_RS03885 or WP_000098617.1 or WEW_RS13540 or WP_016158759.1 | -
Creatinine iminohydrolase | creatinine + Water + proton ⇌ N-Methylhydantoin + Ammonium | cytosol | - | WP_001176295.1 or WEW_RS17025 | -
L-Erythro-4-Hydroxyglutamate:2-Oxoglutarate Aminotransferase | 2-Oxoglutarate + erythro-4-hydroxy-L-glutamate(1-) → 4-hydroxy-2-oxoglutarate(2-) + L-glutamate | cytosol | 2.6.1.1 | WEW_RS20890 | -
2-dehydro-3-deoxy-phosphogluconate aldolase | 4-hydroxy-2-oxoglutarate(2-) ⇌ glyoxylate + Pyruvate | cytosol | 4.1.2.14 | (WEW_RS19865 and WEW_RS19865) or WEW_RS19865 | -
gamma-glutamyl-gamma aminobutyric acid dehydrogenase | gamma-glutamyl-gamma-butyraldehyde + Water + Nicotinamide adenine dinucleotide phosphate ⇌ gamma-glutamyl-gamma aminobutyric acid + 2 proton + Nicotinamide adenine dinucleotide phosphate - reduced | cytosol | 1.2.1.- | WEW_RS17170 or (WP_000799967.1 or WP_016158692.1 or WEW_RS05445) | -
Gamma-glutamyl-gamma aminobutyric acid dehydrogenase, NAD | gamma-glutamyl-gamma-butyraldehyde + Water + Nicotinamide adenine dinucleotide ⇌ gamma-glutamyl-gamma aminobutyric acid + 2 proton + Nicotinamide adenine dinucleotide - reduced | cytosol | 1.2.1.- | WEW_RS17170 or (WP_000799967.1 or WEW_RS05445 or WP_016158692.1) | -
methylthioadenosine nucleosidase | 5-Methylthioadenosine + Water → 5-Methylthio-D-ribose + Adenine | cytosol | 3.2.2.16 | WEW_RS07765 and WEW_RS07765 | -
L-ProlineNADP+ 5-oxidoreductase | Nicotinamide adenine dinucleotide phosphate + L-proline ⇌ 1-Pyrroline-5-carboxylate + 2 proton + Nicotinamide adenine dinucleotide phosphate - reduced | cytosol | 1.5.1.2 | WEW_RS08980 or WP_010344698.1 | -
L-ProlineNAD+ 5-Oxidoreductase | Nicotinamide adenine dinucleotide + L-proline → 1-Pyrroline-5-carboxylate + 2 proton + Nicotinamide adenine dinucleotide - reduced | cytosol | 1.5.1.2, 1.5.99.8 | WP_010344698.1 or WEW_RS08980 | -
Proline Dehydrogenase | Flavin adenine dinucleotide oxidized + L-proline → 1-Pyrroline-5-carboxylate + Flavin adenine dinucleotide reduced + proton | cytosol | 1.5.-.-, 1.5.99.8 | WEW_RS20540 | -
Proline dehydrogenase (trans-4-Hydroxy-L-proline) | trans-4-hydroxy-L-proline + Flavin adenine dinucleotide oxidized ⇌ L-1-Pyrroline-3-hydroxy-5-carboxylate + Flavin adenine dinucleotide reduced + proton | cytosol | 1.5.99.8 | WEW_RS20540 | -
Succinylglutamate desuccinylase | Water + N2-Succinyl-L-glutamate → L-glutamate + Succinate | cytosol | 3.5.1.96 | (WP_016158158.1 or WEW_RS19345) or (WEW_RS19345 or WP_016158158.1) | -
Glutathionylspermidine amidase | Glutathionylspermidine + Water → Reduced glutathione + Spermidine | cytosol | 3.5.1.78 | WEW_RS02850 | -
Glutathionylspermidine synthetase | ATP + Reduced glutathione + Spermidine → ADP + Glutathionylspermidine + proton + hydrogenphosphate | cytosol | 6.3.1.8 | WEW_RS02850 | -
Spermidine acetyltransferase | Acetyl-CoA + Spermidine → N(1)-acetylspermidinium(2+) + Coenzyme A + proton | cytosol | 2.3.1.57 | WP_000199501.1 or WEW_RS18540 | -
Spermidine acetyltransferase (N8) | Acetyl-CoA + Spermidine → Coenzyme A + proton + N(8)-acetylspermidinium(2+) | cytosol | 2.3.1.57, 2.6.1.29 | WP_000199501.1 or WEW_RS18540 | -